KBase model GCF_000973105.1: Exchange and demand reactions
Organism: Zobellia galactanivorans
83 reactions.

Boundary reactions, extracellular space, leaves the system: CO2; Gly-Gln; Deoxyuridine; Succinate; Vitamin B12r; gly-pro-L; Fumarate; Gly-Tyr; Deoxycytidine; Gly-Phe; ARSENOBETAINE; Glycine; Galactose; GLCN; ala-L-asp-L; Thyminose; Gly-Cys; BET; ala-L-glu-L; Nitrate; Gly-Leu; L-Isoleucine; Hg2+; gly-glu-L; Cytidine; Deoxyadenosine; met-L-ala-L; Nicotinamide ribonucleotide; gly-asn-L; Glucuronate; Nitrite; Ubiquinone-8; Ala-His; Adenosine; L-Rhamnose; Deoxyinosine; Deoxyguanosine; Uridine; Gly-Met; Xylose; D-Galactonate; Thymidine; L-Leucine; Cys-Gly; Ubiquinol-8; ala-L-Thr-L; D-Ribose; L-Valine; Cd2+; Ala-Gln; Cbl; L-alanylglycine; Inosine; Glycerol; D-Galacturonate; L-Glutamate; Ala-Leu; PPi; L-Arabinose; Pb; gly-asp-L; Vitamin B12.

Boundary reactions, extracellular space, both ways: Fe2+; Co2+; Mg; Zn2+; Mn2+; Cl-; fe3; D-Glucose; NH3; Na+; Phosphate; Ca2+; K+; O2; H+; H2O; Cu2+; Sulfate.

Boundary reactions, cytosol, leaves the system: glycogen(n-1); S-Adenosyl-4-methylthio-2-oxobutanoate; Biomass.